Model Exported from COBRA Toolbox (emilpaulitz/PCM): starch synthesis
Organism: Arabidopsis thaliana
5 reactions and 11 genes.

1. Phosphoglucomutase, EC 5.4.2.2
   beta-D-glucose 6-phosphate ⇌ Glucose 1-phosphate  (chloroplast)
   Genes: lcl_JACBKZ010000007.1_prot_KAF5945597.1_632 or lcl_JACBKZ010000011.1_prot_KAF5939250.1_942

2. G1P adenylyltransferase, EC 2.7.7.27
   Adenosine 5-triphosphate + H+, proton + Glucose 1-phosphate → Diphosphate, Pyrophosphate + ADP-Glucose  (chloroplast)
   Genes: (APS2 [At1g05610] and APL2 [At1g27680]) or (APS2 [At1g05610] and APL4 [At2g21590]) or (APS2 [At1g05610] and APL3 [At4g39210]) or (APS2 [At1g05610] and APL1 [At5g19220]) or (APL2 [At1g27680] and (lcl_JACBKZ010000005.1_prot_KAF5949893.1_657 or lcl_JACBKZ010000006.1_prot_KAF5949038.1_1882)) or (APL4 [At2g21590] and (lcl_JACBKZ010000005.1_prot_KAF5949893.1_657 or lcl_JACBKZ010000006.1_prot_KAF5949038.1_1882)) or (APL3 [At4g39210] and (lcl_JACBKZ010000005.1_prot_KAF5949893.1_657 or lcl_JACBKZ010000006.1_prot_KAF5949038.1_1882)) or (APL1 [At5g19220] and (lcl_JACBKZ010000005.1_prot_KAF5949893.1_657 or lcl_JACBKZ010000006.1_prot_KAF5949038.1_1882))

3. starch synthase, EC 2.4.1.21
   H2O, water + ADP-Glucose → Adenosine 5-diphosphate + H+, proton + Starch, X+1 glucose units  (chloroplast)
   Genes: HYC85_001352 or HYC85_005774

4. starch synthase, EC 2.4.1.21
   ADP-Glucose + Starch, X+1 glucose units → Adenosine 5-diphosphate + H+, proton + Starch, X+2 glucose units  (chloroplast)
   Genes: HYC85_001352 or HYC85_005774

5. starch synthase, EC 2.4.1.21
   ADP-Glucose + Starch, X+2 glucose units → Adenosine 5-diphosphate + H+, proton + Starch, X+3 glucose units  (chloroplast)
   Genes: HYC85_001352 or HYC85_005774

Genes: lcl_JACBKZ010000007.1_prot_KAF5945597.1_632, lcl_JACBKZ010000011.1_prot_KAF5939250.1_942, APS2, APL2, APL4, APL3, APL1, lcl_JACBKZ010000005.1_prot_KAF5949893.1_657, lcl_JACBKZ010000006.1_prot_KAF5949038.1_1882, HYC85_001352, HYC85_005774